1496.3071.PATRIC.KEGGprot.bhi (csbl/cdifficile_diet_interactions), a genome-scale metabolic model of an organism or community that the file does not name: subsystems with one or two reactions
The model file names no subsystems; reactions are grouped by the subsystem or pathway that their identifiers have in BiGG, VMH, KEGG or MetaCyc, so a group may be only a fragment of its pathway.
Identifiers like lmoi:VV02_16325 are KEGG genes, often of other species, which seem to stand in for this genome's matching genes.

- 2-Oxepanone + H2O => 6-Hydroxyhexanoate + H+ in the cytosol. epsilon-Caprolactone lactonohydrolase (EC 3.1.1.-, 3.1.1.17), encoded by lmoi:VV02_16325 or kphy:AOZ06_24390.
- N-Cyclohexylformamide + H+ <=> Cyclohexyl isocyanide + H2O in the cytosol. N-cyclohexylformamide hydro-lyase (EC 4.2.1.103), encoded by mey:TM49_15320 or atp:ATR_0560.
Subsystem: Caprolactam degradation

- CoA + Pyruvate + NAD <=> Acetyl-CoA + NADH + CO2 in the cytosol. Pyruvate Dehydrogenase (EC 1.2.1.-, 1.2.1.M10, 1.2.4.1), encoded by cdf:CD630_00380 or cdf:CD630_07230 or lhf:JCM16775_0837 or cdc:CD196_0040 or lgo:JCM16774_1759.
Subsystem: pyruvate fermentation to acetate and lactate I

- 5-Methylthioadenosine + H2O + H+ <=> 5'-Deoxy-5'-methylthioinosine + NH3 in the cytosol. S-Methyl-5'-Thioadenosine Amidohydrolase (EC 3.5.4.31), encoded by barc:AOA65_0527 or cdf:CD630_20890 or cdf:CD630_20820 or cdc:CD196_2546 or abao:BEQ56_08585.
Subsystem: S-methyl-5'-thioadenosine degradation III

- 3-Hydroxybutanoyl-CoA + NADP <=> Acetoacetyl-CoA + NADPH + H+ in the cytosol. (S)-3-Hydroxybutanoyl-CoA:NADP+ oxidoreductase (EC 1.1.1.157, 1.1.1.36), encoded by cdf:CD630_10580.
Subsystem: acetyl-CoA fermentation to butanoate II

- NAD + CoA + 2-Oxoglutarate <=> NADH + CO2 + Succinyl-CoA in the cytosol. 2-Oxoglutarate dehydrogenase complex (EC 1.2.1.M9, 1.2.4.2, 1.8.1.4), encoded by cdf:CD630_07230 or cdc:CD196_0040.
Subsystem: superpathway of cytosolic glycolysis (plants), pyruvate dehydrogenase and TCA cycle

- Molybdopterin + ATP <=> 5'-O-{[({[(5aR,8R,9aR)-2-amino-4-oxo-6-sulfanyl-7-sulfido-3,5,5a,8,9a,10-hexahydro-4H-pyrano[3,2-g]pteridin-8-yl]methoxy}phosphinato)oxy]phosphinato}adenosine + PPi in the cytosol. ATP:molybdopterin adenylyltransferase (EC 2.7.7.75), encoded by pdc:CDIF630_01900 or psub:Pelsub_P1356.
- Molybdate + H+ + 5'-O-{[({[(5aR,8R,9aR)-2-amino-4-oxo-6-sulfanyl-7-sulfido-3,5,5a,8,9a,10-hexahydro-4H-pyrano[3,2-g]pteridin-8-yl]methoxy}phosphinato)oxy]phosphinato}adenosine <=> Mo-molybdopterin + H2O + AMP in the cytosol. Adenylyl-Molybdopterin:Molybdate Molybdate Transferase (Amp-Forming) (EC 2.10.1.1), encoded by dde:Dde_3228 or jaz:YQ44_04480 or iva:Isova_2221 or cdf:CD630_10810 or aai:AARI_04680 or lxl:KDY119_02433 or vsh:BSZ05_14525.
Subsystem: molybdenum cofactor biosynthesis

- FMNH2 + NAD <=> FMN + NADH + H+ in the cytosol. FMNH2:NAD+ oxidoreductase (EC 1.5.1.-, 1.5.1.29, 1.5.1.39), encoded by fpa:FPR_06350 or bay:RBAM_004110.
- NADPH + FMN + H+ <=> NADP + FMNH2 in the cytosol. FMN reductase (EC 1.5.1.-, 1.5.1.29, 1.5.1.38), encoded by fpa:FPR_06350 or bay:RBAM_004110 or bmur:ABE28_013650.
Subsystem: Butirosin and neomycin biosynthesis

- (E)-Cinnamoyl-CoA + PLCT <=> (R)-Phenyllactyl-CoA + H+ + (E)-Cinnamate in the cytosol. (E)-cinnamoyl-CoA:(R)-phenyllactate CoA-transferase (EC 2.8.3.17), encoded by piv:NCTC13079_00074 or cby:CLM_3725.
Subsystem: Tropane, piperidine and pyridine alkaloid biosynthesis

- (2-Naphthyl)methanol + NAD <=> 2-Naphthaldehyde + NADH + H+ in the cytosol. Alcohol:Nad+ Oxidoreductase (EC 1.1.1.1), encoded by pdc:CDIF630_03250 or pdc:CDIF630_03291 or cdf:CD630_03340 or phy:AJ81_06075 or toc:Toce_0214.
- 1-Naphthalenemethanol + NAD <=> 1-Naphthaldehyde + NADH + H+ in the cytosol. 1-Hydroxymethylnaphthalene:Nad+ Oxidoreductase (EC 1.1.1.1), encoded by pdc:CDIF630_03250 or pdc:CDIF630_03291 or cdf:CD630_03340 or phy:AJ81_06075 or toc:Toce_0214.
Subsystem: Naphthalene degradation

- H2O + Trehalose 6-phosphate <=> beta-D-Glucose + beta-D-Glucose 6-phosphate in the cytosol. R06113 (EC 3.2.1.122, 3.2.1.93), encoded by csr:Cspa_c24090 or elp:P12B_c3817 or cdf:CD630_25090 or cdf:CD630_30600 or cdf:CD630_30910 or cdf:CD630_08640.
Subsystem: trehalose degradation I (low osmolarity)

- Aminofructose 6-phosphate + ribose-5-phosphate <=> Iminoerythrose 4-phosphate + Sedoheptulose7-phosphate in the cytosol. 1-deoxy-1-imino-D-erythrose 4-phosphate synthase (EC 2.2.1.1), encoded by cdf:CD630_34600 or cdf:CD630_34590 or apv:Apar_0129 or cdf:CD630_23220 or rfa:A3L23_04943 or cdf:CD630_23210.
Subsystem: Biosynthesis of ansamycins

- D-fructose-6-phosphate + Glyceraldehyde3-phosphate <=> D-Xylulose5-phosphate + D-Erythrose4-phosphate in the cytosol. Transketolase, Putative (EC 2.2.1.1), encoded by cdf:CD630_34600 or cdf:CD630_34590 or apv:Apar_0129 or cdf:CD630_23220 or rfa:A3L23_04943 or cdf:CD630_23210.
- Glycerone-phosphate + D-Erythrose4-phosphate <=> Sedoheptulose 1,7-bisphosphate in the cytosol. Sedoheptulose 1,7-Bisphosphate D-Glyceraldehyde-3-Phosphate-Lyase (EC 4.1.2.-, 4.1.2.13), encoded by cdc:CD196_0388 or cdf:CD630_31350.
Subsystem: Carbon fixation in photosynthetic organisms

- Sulfatide + H2O <=> Sulfate + H+ + Cerebroside in the cytosol. Sulfatide sulfohydrolase (EC 3.1.6.1, 3.1.6.8), encoded by vir:X953_15095 or meku:HUW50_24170.
- Cerebroside + 5-acetamido-3,5-dideoxy-D-glycero-beta-D-galacto-non-2-ulopyranosonate <=> GM4 + H2O in the cytosol. Acylneuraminyl hydrolase (EC 3.2.1.18), encoded by tpyo:X956_00875.
Subsystem: Sphingolipid metabolism

- 1,4-Androstadiene-3,17-dione + NADH + O2 + H+ => 9alpha-Hydroxyandrosta-1,4-diene-3,17-dione + H2O + NAD in the cytosol. Androsta-1,4-Diene-3,17-Dione,Nadh:Oxygen Oxidoreductase (9Alpha-Hydroxylating) (EC 1.14.13.142), encoded by gmr:GmarT_59890.
Subsystem: Steroid degradation

- ATP + Dephospho-CoA <=> 2'-(5''-triphosphoribosyl)-3'-dephospho-CoA + Adenine in the cytosol. Atp:3'-Dephospho-Coa 5-Triphosphoribosyltransferase (EC 2.4.2.52, 2.7.8.25), encoded by auh:AWM75_07060.
Subsystem: citrate lyase activation

- Glycerone + Phosphoenolpyruvate => Pyruvate + Glycerone-phosphate in the cytosol. Phosphoenolpyruvate:glycerone phosphotransferase (EC 2.7.1.121), encoded by aua:M673_19535 or mant:BHD05_11420 or alf:CFBP5473_16445.
Subsystem: glycerol degradation V

- Ciliatine + Pyruvate <=> Phosphonoacetaldehyde + L-Alanine in the cytosol. (2-Aminoethyl)phosphonate:pyruvate aminotransferase (EC 2.6.1.37), encoded by cdf:CD630_07400.
- Phosphonoacetaldehyde + H2O => Phosphate + H+ + Acetaldehyde in the cytosol. 2-Phosphonoacetaldehyde phosphonohydrolase (EC 3.11.1.1), encoded by cdc:CD196_2693.
Subsystem: Phosphonate and phosphinate metabolism

- GDP-mannose + Dolichyl phosphate + H+ <=> Dolichyl phosphate D-mannose + GDP in the cytosol. GDPmannose:dolichyl-phosphate O-beta-D-mannosyltransferase (EC 2.4.1.83), encoded by hals:D7D81_14135 or clg:Calag_0379.
Subsystem: N-Glycan biosynthesis

- scyllo-Inositol + NADP <=> 2-Inosose + NADPH + H+ in the cytosol. scyllo-inositol:NADP+ oxidoreductase (EC 1.1.1.-, 1.1.1.371), encoded by cdf:CD630_28550.
- (+)-chiro-inositol + NAD <=> (2R,3R,4S,5S,6R)-2,3,4,5,6-pentahydroxycyclohexanone + NADH + H+ in the cytosol. D-Chiro-Inositol:Nad+ Oxidoreductase (EC 1.1.1.18, 1.1.1.369), encoded by phy:AJ81_08215 or str:Sterm_4008.
Subsystem: Inositol phosphate metabolism

- Lycopene => gamma-Carotene in the cytosol. Lycopene Beta-Cyclase (EC 5.5.1.19), encoded by ava:Ava_4521.
Subsystem: Carotenoid biosynthesis

- 3-Hydroxy-3-(4-methylpent-3-en-1-yl)glutaryl-CoA <=> 7-Methyl-3-oxo-6-octenoyl-CoA + Acetate in the cytosol. 3-Hydroxy-3-(4-Methylpent-3-En-1-Yl)Glutaryl-Coa Acetate-Lyase (7-Methyl-3-Oxooct-6-Enoyl-Coa-Forming) (EC 4.1.3.26, 4.1.3.4), encoded by cdf:CD630_07970.
Subsystem: Geraniol degradation

- Estrone 3-sulfate + H2O => Estrone + Sulfate + H+ in the cytosol. Estrone 3-sulfate sulfohydrolase (EC 3.1.6.1, 3.1.6.2), encoded by vir:X953_15095 or meku:HUW50_24170.
Subsystem: Steroid hormone biosynthesis

- (S)-4-Hydroxymandelate + FMN <=> 4-Hydroxybenzoylformate + FMNH2 in the cytosol. rxn04482, encoded by pdc:CDIF630_02628 or pdc:CDIF630_01416.
Subsystem: Biosynthesis of vancomycin group antibiotics

- D-Ribulose5-phosphate <=> D-Arabinose5-phosphate in the cytosol. D-Arabinose-5-Phosphate Aldose-Ketose-Isomerase (EC 5.3.1.13), encoded by ncb:C0V82_16690 or pdc:CDIF630_03312 or pdc:CDIF630_03951.
Subsystem: superpathway of (Kdo)2-lipid A biosynthesis

- Corrinoid + 5-Methyltetrahydrofolate + H+ <=> Methylcorrinoid + Tetrahydrofolate in the cytosol. 5-Methyltetrahydrofolate:Corrinoid Co-Methyltransferase (EC 2.1.1.-, 2.1.1.258, 2.3.1.169), encoded by cdf:CD630_07270.
- Succinyl-CoA + L-Malate <=> Malyl-CoA + Succinate in the cytosol. Succinyl-Coa:Malate Coa-Transferase (EC 2.8.3.-, 2.8.3.22), encoded by cau:Caur_0178.
Subsystem: Carbon fixation pathways in prokaryotes

- UDP-N-acetylglucosamine + Undecaprenylphosphate <=> Undecaprenyl diphospho N-acetyl-glucosamine + UMP in the cytosol. Udp-N-Acetyl-D-Glucosamine:Undecaprenyl-Phosphate N-Acetyl-D-Glucosamine Phosphotransferase (EC 2.7.8.33), encoded by pdc:CDIF630_01367.
Subsystem: enterobacterial common antigen biosynthesis

- H+ + H2CO3 <=> H2O + CO2 in the cytosol. Carbonic acid hydro-lyase (EC 4.2.1.1), encoded by cdf:CD630_22130 or aza:AZKH_0511.
Subsystem: cyanate degradation

- 15(S)-HPETE + 2 GSH => 15(S)-HETE + H2O + Oxidized glutathione in the cytosol. Glutathione: 15-HPETE oxidoreductase (EC 1.11.1.9), encoded by hyh:D3Y59_01250.
- 5(S)-HPETE + 2 GSH => 5-HETE + H2O + Oxidized glutathione in the cytosol. Glutathione: 5-HPETE oxidoreductase (EC 1.11.1.9), encoded by hyh:D3Y59_01250.
Subsystem: Arachidonic acid metabolism

- Acetyl-CoA + Butyryl-CoA <=> 3-Oxohexanoyl-CoA + CoA in the cytosol. Acetyl-Coa C-Acyltransferase, Putative / 3-Ketoacyl-Coa Thiolase, Putative (EC 2.3.1.16, 2.3.1.9), encoded by cdf:CD630_29700 or cdf:CD630_10590 or cdc:CD196_2517.
- H2O + Palmitoyl-CoA => CoA + H+ + Palmitate in the cytosol. Palmitoyl-Coa Deacylase (EC 3.1.2.2, 3.1.2.22), encoded by rst:ATY39_10555 or hhy:Halhy_3688.
Subsystem: Fatty acid elongation

- Chloral hydrate + NADH + H+ <=> Trichloroethanol + H2O + NAD in the cytosol. Trichloroethanol:NAD+ oxidoreductase (EC 1.1.1.1), encoded by phy:AJ81_06075 or toc:Toce_0214.
Subsystem: Metabolism of xenobiotics by cytochrome P450

- Retinol + NAD <=> Retinal + NADH + H+ in the cytosol. Retinol Dehydrogenase (EC 1.1.1.1, 1.1.1.105), encoded by phy:AJ81_06075 or toc:Toce_0214.
Subsystem: Retinol metabolism

- Isochorismate + H2O <=> 2,3-Dihydroxy-2,3-dihydrobenzoate + Pyruvate in the cytosol. Isochorismate pyruvate-hydrolase (EC 3.3.2.1), encoded by thp:BG95_01290.
Subsystem: Biosynthesis of siderophore group nonribosomal peptides

- 2-Hydroxy-5-methyl-cis,cis-muconic semialdehyde + H2O => 2-Hydroxy-cis-hex-2,4-dienoate + Formate + H+ in the cytosol. 2-Hydroxy-5-methyl-cis,cis-muconic-semialdehyde formylhydrolase (EC 3.7.1.9), encoded by pnp:IJ22_48610.
Subsystem: Xylene degradation

- Glu-tRNA(Gln) + H2O + ATP + L-Glutamine <=> Gln-tRNA(Gln) + ADP + Phosphate + L-Glutamate + H+ in the cytosol. Glu-Trna(Gln):L-Glutamine Amido-Ligase(Adp-Forming) (EC 6.3.5.7), encoded by meth:MBMB1_0186.
Subsystem: Aminoacyl-tRNA biosynthesis

- Plasmenylethanolamine + H2O <=> 2-Acyl-1-(1-alkenyl)-sn-glycero-3-phosphate + H+ + Aminoethanol in the cytosol. R07385 (EC 3.1.4.4), encoded by dex:HWD60_04795.
Subsystem: Ether lipid metabolism

- dTDP-L-mycarose + Demethyllactenocin <=> Demethylmacrocin + dTDP in the cytosol. Dtdp-L-Mycarose:Demethyllactenocin 4'-O-Alpha-Mycarosyltransferase (EC 2.4.1.-), encoded by ag:AAD41824.
Subsystem: Biosynthesis of 12-, 14- and 16-membered macrolides

- N-(6-Aminohexanoyl)-6-aminohexanoate + H2O <=> 2 Epsilcapramine in the cytosol. N-(6-Aminohexanoyl)-6-aminohexanoate amidohydrolase (EC 3.5.1.46), encoded by arr:ARUE_c40930.
Subsystem: nylon-6 oligomer degradation

- ATP + D-Alanine + D-Lactate <=> (2R)-2-(D-Alanyloxy)propanoic acid + ADP + Phosphate in the cytosol. D-Alanine:(R)-Lactate Ligase (Adp-Forming) (EC 6.1.2.1), encoded by efa:EF2294.
Subsystem: vancomycin resistance I

- S-Citramalate + Succinyl-CoA <=> L-Citramalyl-CoA + Succinate in the cytosol. Succinyl-CoA:citramalate CoA-transferase (EC 2.8.3.7), encoded by cau:Caur_0178.
Subsystem: C5-Branched dibasic acid metabolism

- 5-phosphomevalonate + H+ => Isopentenyl phosphate + H2O + CO2 in the cytosol. phosphomevalonate decarboxylase, no gene assigned.
Subsystem: mevalonate pathway II (archaea)

- H2O [extracellular] + 3 H+ [extracellular] + ATP [cytosol] <=> ADP [cytosol] + Phosphate [cytosol] + 4 H+ [cytosol]. Coupling Factors (F0, F1 And Cf1) (EC 3.6.3.14, 7.1.2.2), no gene assigned.
Subsystem: ATP biosynthesis

- 2 Fe2+ [extracellular] <=> 2 Fe2+ [cytosol]. RXN-9458.ce, no gene assigned.
Subsystem: iron reduction and absorption

- p-Aminophenol + H2O + H+ <=> NH3 + Quinol in the cytosol. benzene-1,4-diol synthase (EC 3.5.4.-), no gene assigned.
Subsystem: 4-aminophenol degradation

- 6 Oxidized-ferredoxins + 3 H2O + H2S <=> 6 Reduced-ferredoxins + 6 H+ + Sulfite in the cytosol. SULFITE-REDUCTASE-FERREDOXIN-RXN (EC 1.8.7.1), no gene assigned.
Subsystem: assimilatory sulfate reduction II

- 3 H+ + H2S + L-Aspartate4-semialdehyde + 2 Reduced-ferredoxins <=> H2O + Homocysteine + 2 Oxidized-ferredoxins in the cytosol. rxn41427_c (EC 2.8.1.m), no gene assigned.
Subsystem: L-methionine biosynthesis IV (archaea)

- Geranyldiphosphate => PPi + H+ + (-)-beta-Phellandrene in the cytosol. (-)-Beta-Phellandrene Synthase (EC 4.2.3.52), no gene assigned.
Subsystem: oleoresin monoterpene volatiles biosynthesis

- L-Histidine => Urocanate + NH3 in the cytosol. Histidase (EC 4.3.1.3), no gene assigned.
Subsystem: L-histidine degradation I

- Nitrite [extracellular] + Nitrate [extracellular] <=> Nitrate [cytosol] + Nitrite [cytosol]. Trans-Rxn0-239.Cp, no gene assigned.
Subsystem: nitrate reduction I (denitrification)

- Undecaprenyl diphospho N-acetyl-glucosamine + UDP-N-acetyl-D-mannosamine <=> N-Acetyl-beta-D-mannosaminyl-1,4-N-acetyl-D- glucosaminyldiphosphoundecaprenol + UDP in the cytosol. Udp-N-Acetyl-D-Mannosamine:N-Acetyl-Beta-D-Glucosaminyldiphosphoundecaprenol Beta-1,4-N-Acetylmannosaminyltransferase (EC 2.4.1.187), no gene assigned.
Subsystem: poly(ribitol phosphate) wall teichoic acid biosynthesis I (B. subtilis)

- Pyruvate + L-Aspartate4-semialdehyde => Dihydrodipicolinate + 2 H2O + H+ in the cytosol. L-Aspartate-4-Semialdehyde Hydro-Lyase (Adding Pyruvate And Cyclizing) (EC 4.2.1.52), no gene assigned.
Subsystem: L-lysine biosynthesis I